One subsystem of ecModel_batch (SysBioChalmers/EnzymeConstrained_humanModels), a genome-scale metabolic model of Homo sapiens: 64 reactions and 6 genes.

1. HMR 2114
   provitamin D3 → vitamin D3  (cytosol)

2. (No1)
   H+ [cytosol] + NADPH [cytosol] + O2 [cytosol] + vitamin D3 [cytosol] + 0.034722 prot_Q6VVX0 [extracellular] → calcidiol [cytosol] + H2O [cytosol] + NADP+ [cytosol]
   Genes: CYP2R1

3. (arm)
   calcidiol + H+ + NADPH + O2 → pmet_HMR_2129  (cytosol)
   Genes: COQ6 or CYP2E1 or CYP4V2

4. (No1)
   1.177e-05 prot_Q9Y2Z9 [extracellular] + pmet_HMR_2129 [cytosol] → 23s,25-dihydroxyvitamin D3 [cytosol] + H2O [cytosol] + NADP+ [cytosol]
   Genes: COQ6

5. (arm)
   23s,25-dihydroxyvitamin D3 + H+ + NADH + O2 → pmet_HMR_2131  (cytosol)
   Genes: COQ6 or CYP2E1 or CYP4V2

6. (No1)
   0.00099206 prot_Q9Y2Z9 [extracellular] + pmet_HMR_2131 [cytosol] → 23S,25,26-trihydroxyvitamin D3 [cytosol] + H2O [cytosol] + NAD+ [cytosol]
   Genes: COQ6

7. (arm)
   23S,25,26-trihydroxyvitamin D3 + O2 → pmet_HMR_2133  (cytosol)
   Genes: COQ6 or CYP2E1 or CYP4V2

8. (No1)
   1.7147e-05 prot_Q9Y2Z9 [extracellular] + pmet_HMR_2133 [cytosol] → 25-hydroxyvitamin D3-26,23-lactol [cytosol] + H2O2 [cytosol]
   Genes: COQ6

9. (arm)
   25-hydroxyvitamin D3-26,23-lactol + O2 → pmet_HMR_2135  (cytosol)
   Genes: COQ6 or CYP2E1 or CYP4V2

10. (No1)
   1.7147e-05 prot_Q9Y2Z9 [extracellular] + pmet_HMR_2135 [cytosol] → 25-hydroxyvitamin D3-26,23-lactone [cytosol] + H2O2 [cytosol]
   Genes: COQ6

11. (No2)
   1.7147e-05 prot_P05181 [extracellular] + pmet_HMR_2135 [cytosol] → 25-hydroxyvitamin D3-26,23-lactone [cytosol] + H2O2 [cytosol]
   Genes: CYP2E1

12. (No3)
   1.7147e-05 prot_Q6ZWL3 [extracellular] + pmet_HMR_2135 [cytosol] → 25-hydroxyvitamin D3-26,23-lactone [cytosol] + H2O2 [cytosol]
   Genes: CYP4V2

13. (No2)
   1.7147e-05 prot_P05181 [extracellular] + pmet_HMR_2133 [cytosol] → 25-hydroxyvitamin D3-26,23-lactol [cytosol] + H2O2 [cytosol]
   Genes: CYP2E1

14. (No3)
   1.7147e-05 prot_Q6ZWL3 [extracellular] + pmet_HMR_2133 [cytosol] → 25-hydroxyvitamin D3-26,23-lactol [cytosol] + H2O2 [cytosol]
   Genes: CYP4V2

15. (No2)
   0.00099206 prot_P05181 [extracellular] + pmet_HMR_2131 [cytosol] → 23S,25,26-trihydroxyvitamin D3 [cytosol] + H2O [cytosol] + NAD+ [cytosol]
   Genes: CYP2E1

16. (No3)
   0.00099206 prot_Q6ZWL3 [extracellular] + pmet_HMR_2131 [cytosol] → 23S,25,26-trihydroxyvitamin D3 [cytosol] + H2O [cytosol] + NAD+ [cytosol]
   Genes: CYP4V2

17. (No2)
   1.177e-05 prot_P05181 [extracellular] + pmet_HMR_2129 [cytosol] → 23s,25-dihydroxyvitamin D3 [cytosol] + H2O [cytosol] + NADP+ [cytosol]
   Genes: CYP2E1

18. (No3)
   1.177e-05 prot_Q6ZWL3 [extracellular] + pmet_HMR_2129 [cytosol] → 23s,25-dihydroxyvitamin D3 [cytosol] + H2O [cytosol] + NADP+ [cytosol]
   Genes: CYP4V2

19. (No1)
   calcidiol [cytosol] + H+ [cytosol] + NADPH [cytosol] + O2 [cytosol] + 0.039683 prot_Q07973 [extracellular] → (24R)-24,25-dihydroxycalciol [cytosol] + H2O [cytosol] + NADP+ [cytosol]
   Genes: CYP24A1

20. (No1)
   (24R)-24,25-dihydroxycalciol [cytosol] + H+ [cytosol] + NADH [cytosol] + O2 [cytosol] + 0.039683 prot_Q07973 [extracellular] → calcitetrol [cytosol] + H2O [cytosol] + NAD+ [cytosol]
   Genes: CYP24A1

21. (arm)
   calcitetrol + NADPH + O2 → pmet_HMR_2142  (cytosol)
   Genes: COQ6 or CYP2E1 or CYP4V2

22. (No1)
   1.177e-05 prot_Q9Y2Z9 [extracellular] + pmet_HMR_2142 [cytosol] → 24-oxo-1alpha,25-dihydroxyvitamin D3 [cytosol] + H+ [cytosol] + H2O [cytosol] + NADP+ [cytosol]
   Genes: COQ6

23. (arm)
   24-oxo-1alpha,25-dihydroxyvitamin D3 + H+ + NADPH + O2 → pmet_HMR_2144  (cytosol)
   Genes: COQ6 or CYP2E1 or CYP4V2

24. (No1)
   1.177e-05 prot_Q9Y2Z9 [extracellular] + pmet_HMR_2144 [cytosol] → 24-oxo-1alpha,23,25-trihydroxyvitamin D3 [cytosol] + H2O [cytosol] + NADP+ [cytosol]
   Genes: COQ6

25. (No2)
   1.177e-05 prot_P05181 [extracellular] + pmet_HMR_2144 [cytosol] → 24-oxo-1alpha,23,25-trihydroxyvitamin D3 [cytosol] + H2O [cytosol] + NADP+ [cytosol]
   Genes: CYP2E1

26. (No3)
   1.177e-05 prot_Q6ZWL3 [extracellular] + pmet_HMR_2144 [cytosol] → 24-oxo-1alpha,23,25-trihydroxyvitamin D3 [cytosol] + H2O [cytosol] + NADP+ [cytosol]
   Genes: CYP4V2

27. (No2)
   1.177e-05 prot_P05181 [extracellular] + pmet_HMR_2142 [cytosol] → 24-oxo-1alpha,25-dihydroxyvitamin D3 [cytosol] + H+ [cytosol] + H2O [cytosol] + NADP+ [cytosol]
   Genes: CYP2E1

28. (No3)
   1.177e-05 prot_Q6ZWL3 [extracellular] + pmet_HMR_2142 [cytosol] → 24-oxo-1alpha,25-dihydroxyvitamin D3 [cytosol] + H+ [cytosol] + H2O [cytosol] + NADP+ [cytosol]
   Genes: CYP4V2

29. (arm)
   H+ + NADPH + O2 + vitamin D3 → pmet_HMR_2117  (mitochondria)
   Genes: CYP2E1 or CYP27A1

30. (No1)
   1.177e-05 prot_P05181 [extracellular] + pmet_HMR_2117 [mitochondria] → calcidiol [mitochondria] + H2O [mitochondria] + NADP+ [mitochondria]
   Genes: CYP2E1

31. (No1)
   calcidiol [mitochondria] + H+ [mitochondria] + NADPH [mitochondria] + O2 [mitochondria] + 0.039683 prot_Q07973 [extracellular] → (24R)-24,25-dihydroxycalciol [mitochondria] + H2O [mitochondria] + NADP+ [mitochondria]
   Genes: CYP24A1

32. (No1)
   (24R)-24,25-dihydroxycalciol [mitochondria] + H+ [mitochondria] + NADH [mitochondria] + O2 [mitochondria] + 0.039683 prot_Q07973 [extracellular] → calcitetrol [mitochondria] + H2O [mitochondria] + NAD+ [mitochondria]
   Genes: CYP24A1

33. (arm)
   calcitetrol + NADPH + O2 → pmet_HMR_2143  (mitochondria)
   Genes: COQ6 or CYP2E1 or CYP4V2

34. (No1)
   1.177e-05 prot_Q9Y2Z9 [extracellular] + pmet_HMR_2143 [mitochondria] → 24-oxo-1alpha,25-dihydroxyvitamin D3 [mitochondria] + H+ [mitochondria] + H2O [mitochondria] + NADP+ [mitochondria]
   Genes: COQ6

35. (arm)
   24-oxo-1alpha,25-dihydroxyvitamin D3 + H+ + NADPH + O2 → pmet_HMR_2145  (mitochondria)
   Genes: COQ6 or CYP2E1 or CYP4V2

36. (No1)
   1.177e-05 prot_Q9Y2Z9 [extracellular] + pmet_HMR_2145 [mitochondria] → 24-oxo-1alpha,23,25-trihydroxyvitamin D3 [mitochondria] + H2O [mitochondria] + NADP+ [mitochondria]
   Genes: COQ6

37. (No2)
   1.177e-05 prot_P05181 [extracellular] + pmet_HMR_2145 [mitochondria] → 24-oxo-1alpha,23,25-trihydroxyvitamin D3 [mitochondria] + H2O [mitochondria] + NADP+ [mitochondria]
   Genes: CYP2E1

38. (No3)
   1.177e-05 prot_Q6ZWL3 [extracellular] + pmet_HMR_2145 [mitochondria] → 24-oxo-1alpha,23,25-trihydroxyvitamin D3 [mitochondria] + H2O [mitochondria] + NADP+ [mitochondria]
   Genes: CYP4V2

39. (No2)
   1.177e-05 prot_P05181 [extracellular] + pmet_HMR_2143 [mitochondria] → 24-oxo-1alpha,25-dihydroxyvitamin D3 [mitochondria] + H+ [mitochondria] + H2O [mitochondria] + NADP+ [mitochondria]
   Genes: CYP2E1

40. (No3)
   1.177e-05 prot_Q6ZWL3 [extracellular] + pmet_HMR_2143 [mitochondria] → 24-oxo-1alpha,25-dihydroxyvitamin D3 [mitochondria] + H+ [mitochondria] + H2O [mitochondria] + NADP+ [mitochondria]
   Genes: CYP4V2

41. RE1309M (No1)
   (24R)-24,25-dihydroxycalciol [mitochondria] + H+ [mitochondria] + NADH [mitochondria] + O2 [mitochondria] + 0.039683 prot_Q07973 [extracellular] → 23S,25,26-trihydroxyvitamin D3 [mitochondria] + H2O [mitochondria] + NAD+ [mitochondria]
   Genes: CYP24A1

42. (arm)
   23S,25,26-trihydroxyvitamin D3 + O2 → pmet_HMR_2134  (mitochondria)
   Genes: COQ6 or CYP2E1 or CYP4V2

43. (No1)
   1.7147e-05 prot_Q9Y2Z9 [extracellular] + pmet_HMR_2134 [mitochondria] → 25-hydroxyvitamin D3-26,23-lactol [mitochondria] + H2O2 [mitochondria]
   Genes: COQ6

44. (arm)
   25-hydroxyvitamin D3-26,23-lactol + O2 → pmet_HMR_2136  (mitochondria)
   Genes: COQ6 or CYP2E1 or CYP4V2

45. (No1)
   1.7147e-05 prot_Q9Y2Z9 [extracellular] + pmet_HMR_2136 [mitochondria] → 25-hydroxyvitamin D3-26,23-lactone [mitochondria] + H2O2 [mitochondria]
   Genes: COQ6

46. (No2)
   1.7147e-05 prot_P05181 [extracellular] + pmet_HMR_2136 [mitochondria] → 25-hydroxyvitamin D3-26,23-lactone [mitochondria] + H2O2 [mitochondria]
   Genes: CYP2E1

47. (No3)
   1.7147e-05 prot_Q6ZWL3 [extracellular] + pmet_HMR_2136 [mitochondria] → 25-hydroxyvitamin D3-26,23-lactone [mitochondria] + H2O2 [mitochondria]
   Genes: CYP4V2

48. (No2)
   1.7147e-05 prot_P05181 [extracellular] + pmet_HMR_2134 [mitochondria] → 25-hydroxyvitamin D3-26,23-lactol [mitochondria] + H2O2 [mitochondria]
   Genes: CYP2E1

49. (No3)
   1.7147e-05 prot_Q6ZWL3 [extracellular] + pmet_HMR_2134 [mitochondria] → 25-hydroxyvitamin D3-26,23-lactol [mitochondria] + H2O2 [mitochondria]
   Genes: CYP4V2

50. (reversible) (arm)
   calcidiol + H+ + NADPH + O2 → pmet_HMR_2130_REV  (mitochondria)
   Genes: COQ6 or CYP2E1 or CYP4V2

51. (reversible) (No1)
   1.177e-05 prot_Q9Y2Z9 [extracellular] + pmet_HMR_2130_REV [mitochondria] → 23s,25-dihydroxyvitamin D3 [mitochondria] + H2O [mitochondria] + NADP+ [mitochondria]
   Genes: COQ6

52. (arm)
   23s,25-dihydroxyvitamin D3 + H2O + NADP+ → pmet_HMR_2130  (mitochondria)
   Genes: COQ6 or CYP2E1 or CYP4V2

53. (No1)
   6.5669e-06 prot_Q9Y2Z9 [extracellular] + pmet_HMR_2130 [mitochondria] → calcidiol [mitochondria] + H+ [mitochondria] + NADPH [mitochondria] + O2 [mitochondria]
   Genes: COQ6

54. (No2)
   6.5669e-06 prot_P05181 [extracellular] + pmet_HMR_2130 [mitochondria] → calcidiol [mitochondria] + H+ [mitochondria] + NADPH [mitochondria] + O2 [mitochondria]
   Genes: CYP2E1

55. (No3)
   6.5669e-06 prot_Q6ZWL3 [extracellular] + pmet_HMR_2130 [mitochondria] → calcidiol [mitochondria] + H+ [mitochondria] + NADPH [mitochondria] + O2 [mitochondria]
   Genes: CYP4V2

56. (arm)
   23s,25-dihydroxyvitamin D3 + H+ + NADH + O2 → pmet_HMR_2132  (mitochondria)
   Genes: COQ6 or CYP2E1 or CYP4V2

57. (No1)
   0.00099206 prot_Q9Y2Z9 [extracellular] + pmet_HMR_2132 [mitochondria] → 23S,25,26-trihydroxyvitamin D3 [mitochondria] + H2O [mitochondria] + NAD+ [mitochondria]
   Genes: COQ6

58. (No2)
   0.00099206 prot_P05181 [extracellular] + pmet_HMR_2132 [mitochondria] → 23S,25,26-trihydroxyvitamin D3 [mitochondria] + H2O [mitochondria] + NAD+ [mitochondria]
   Genes: CYP2E1

59. (No3)
   0.00099206 prot_Q6ZWL3 [extracellular] + pmet_HMR_2132 [mitochondria] → 23S,25,26-trihydroxyvitamin D3 [mitochondria] + H2O [mitochondria] + NAD+ [mitochondria]
   Genes: CYP4V2

60. (reversible) (No2)
   1.177e-05 prot_P05181 [extracellular] + pmet_HMR_2130_REV [mitochondria] → 23s,25-dihydroxyvitamin D3 [mitochondria] + H2O [mitochondria] + NADP+ [mitochondria]
   Genes: CYP2E1

61. (reversible) (No3)
   1.177e-05 prot_Q6ZWL3 [extracellular] + pmet_HMR_2130_REV [mitochondria] → 23s,25-dihydroxyvitamin D3 [mitochondria] + H2O [mitochondria] + NADP+ [mitochondria]
   Genes: CYP4V2

62. (No2)
   0.0038052 prot_Q02318 [extracellular] + pmet_HMR_2117 [mitochondria] → calcidiol [mitochondria] + H2O [mitochondria] + NADP+ [mitochondria]
   Genes: CYP27A1

63. (No1)
   H+ [mitochondria] + NADPH [mitochondria] + O2 [mitochondria] + vitamin D2 [mitochondria] + 0.0038052 prot_Q02318 [extracellular] → 25-hydroxyvitamin D2 [mitochondria] + H2O [mitochondria] + NADP+ [mitochondria]
   Genes: CYP27A1

64. (No1)
   25-hydroxyvitamin D2 [mitochondria] + H+ [mitochondria] + NADPH [mitochondria] + O2 [mitochondria] + 0.039683 prot_Q07973 [extracellular] → 24R,25-dihyoxyvitamin D2 [mitochondria] + H2O [mitochondria] + NADP+ [mitochondria]
   Genes: CYP24A1

Genes: CYP2R1, CYP2E1, CYP27A1, COQ6, CYP4V2, CYP24A1

Subsystem: Vitamin D metabolism